Metabolic pathways - Xylella fastidiosa subsp. fastidiosa GB514 (part 4 of 5)
KEGG pathway xff01100
Organism: Xylella fastidiosa subsp. fastidiosa GB514 (Prokaryotes > Bacteria > other Gammaproteobacteria > Xylella)
The steps and any description are KEGG's general ones. This genome's genes are matched to them by orthology.

## Assimilatory sulfate reduction, sulfate => H2S (module M00176, partly present)
2) Adenylyl sulfate <=> 3'-Phosphoadenylyl sulfate. ATP + Adenylyl sulfate <=> ADP + 3'-Phosphoadenylyl sulfate (R00509, EC 2.7.1.25). Catalysed by bifunctional enzyme CysN/CysC: XFLM_09185.
3) 3'-Phosphoadenylyl sulfate <=> Sulfite. Thioredoxin + 3'-Phosphoadenylyl sulfate <=> Thioredoxin disulfide + Sulfite + Adenosine 3',5'-bisphosphate (R02021, EC 1.8.4.8). Catalysed by phosphoadenosine phosphosulfate reductase: XFLM_09160.
4) Sulfite <=> Hydrogen sulfide. Hydrogen sulfide + 3 NADP+ + 3 H2O <=> Sulfite + 3 NADPH + 3 H+ (R00858, EC 1.8.1.2). Catalysed by sulfite reductase (NADPH) flavoprotein alpha-component: XFLM_09175.

## Adenine ribonucleotide degradation, AMP => Urate (module M00958, partly present)
1) AMP <=> IMP. Reaction R00181. No gene is listed for this step.
2) IMP <=> Inosine. IMP + H2O <=> Inosine + Orthophosphate (R01126, EC 3.1.3.5). Catalysed by 5'/3'-nucleotidase: surE (XFLM_03520).
3) From the substrate of step 1: AMP <=> Adenosine. AMP + H2O <=> Adenosine + Orthophosphate (R00183, EC 3.1.3.5). Catalysed by 5'/3'-nucleotidase: surE.
4) Adenosine <=> Inosine. Adenosine + H2O <=> Inosine + Ammonia (R01560, EC 3.5.4.4). Catalysed by purine-nucleoside/S-methyl-5'-thioadenosine phosphorylase / adenosine deaminase: XFLM_03140.
5) Inosine <=> Hypoxanthine. Inosine + Orthophosphate <=> Hypoxanthine + alpha-D-Ribose 1-phosphate (R01863, EC 2.4.2.1). Catalysed by purine-nucleoside/S-methyl-5'-thioadenosine phosphorylase / adenosine deaminase: XFLM_03140.
6) Hypoxanthine <=> Xanthine. Reaction R01768 or R01769. No gene is listed for this step.
7) Xanthine <=> Urate. Reaction R02103 or R02107. No gene is listed for this step.

## C1-unit interconversion, prokaryotes (module M00140, partly present)
1) Tetrahydrofolate <=> 5,10-Methylenetetrahydrofolate. 5,10-Methylenetetrahydrofolate + Glycine + H2O <=> Tetrahydrofolate + L-Serine (R00945, EC 2.1.2.1). Catalysed by glycine hydroxymethyltransferase: glyA (XFLM_03115).
2) 5,10-Methylenetetrahydrofolate <=> 5,10-Methenyltetrahydrofolate. 5,10-Methylenetetrahydrofolate + NADP+ <=> 5,10-Methenyltetrahydrofolate + NADPH (R01220, EC 1.5.1.5). Catalysed by methylenetetrahydrofolate dehydrogenase (NADP+) / methenyltetrahydrofolate cyclohydrolase: XFLM_01435.
3) 5,10-Methenyltetrahydrofolate <=> 10-Formyltetrahydrofolate. 5,10-Methenyltetrahydrofolate + H2O <=> 10-Formyltetrahydrofolate + H+ (R01655, EC 3.5.4.9). Catalysed by methylenetetrahydrofolate dehydrogenase (NADP+) / methenyltetrahydrofolate cyclohydrolase: XFLM_01435.
4) 10-Formyltetrahydrofolate <=> Tetrahydrofolate. Reaction R00943. No gene is listed for this step.

## Isoleucine biosynthesis, pyruvate => 2-oxobutanoate (module M00535, partly present)
1) Pyruvate <=> (R)-2-Methylmalate. Reaction R07399. No gene is listed for this step.
2) (R)-2-Methylmalate <=> 2-Methylmaleate. (R)-2-Methylmalate <=> 2-Methylmaleate + H2O (R03896, EC 4.2.1.35). Catalysed by 3-isopropylmalate/(R)-2-methylmalate dehydratase large subunit: XFLM_01140; 3-isopropylmalate/(R)-2-methylmalate dehydratase small subunit: leuD.
3) 2-Methylmaleate <=> D-erythro-3-Methylmalate. 2-Methylmaleate + H2O <=> D-erythro-3-Methylmalate (R03898, EC 4.2.1.35). Catalysed by 3-isopropylmalate/(R)-2-methylmalate dehydratase large subunit: XFLM_01140; 3-isopropylmalate/(R)-2-methylmalate dehydratase small subunit: leuD.
4) D-erythro-3-Methylmalate <=> 2-Oxobutanoate. 2-Oxobutanoate + CO2 + NADH + H+ <=> D-erythro-3-Methylmalate + NAD+ (R00994, EC 1.1.1.85). Catalysed by 3-isopropylmalate dehydrogenase: XFLM_01130.

## Thiamine salvage pathway, HMP/HET => TMP (module M00899, partly present)
1) 5-(2-Hydroxyethyl)-4-methylthiazole <=> 4-Methyl-5-(2-phosphooxyethyl)thiazole. Reaction R04448. No gene is listed for this step.
2) New starting compound: 4-Amino-5-hydroxymethyl-2-methylpyrimidine <=> 4-Amino-2-methyl-5-(phosphooxymethyl)pyrimidine. ATP + 4-Amino-5-hydroxymethyl-2-methylpyrimidine <=> ADP + 4-Amino-2-methyl-5-(phosphooxymethyl)pyrimidine (R03471, EC 2.7.1.49). Catalysed by hydroxymethylpyrimidine/phosphomethylpyrimidine kinase: XFLM_01885.
3) 4-Amino-2-methyl-5-(phosphooxymethyl)pyrimidine <=> 4-Amino-5-hydroxymethyl-2-methylpyrimidine diphosphate. Reaction R04509 (XFLM_01885), as in step 7 of module M00127.
4) 4-Amino-5-hydroxymethyl-2-methylpyrimidine diphosphate + 4-Methyl-5-(2-phosphooxyethyl)thiazole <=> Thiamin monophosphate. 4-Amino-5-hydroxymethyl-2-methylpyrimidine diphosphate + 4-Methyl-5-(2-phosphooxyethyl)thiazole <=> Diphosphate + Thiamin monophosphate (R03223, EC 2.5.1.3). Catalysed by thiamine-phosphate pyrophosphorylase: thiE.

## Serine biosynthesis, glycerate-3P => serine (module M00020, partly present)
1) 3-Phospho-D-glycerate <=> 3-Phosphonooxypyruvate. 3-Phospho-D-glycerate + NAD+ <=> 3-Phosphonooxypyruvate + NADH + H+ (R01513, EC 1.1.1.95). Catalysed by D-3-phosphoglycerate dehydrogenase / 2-oxoglutarate reductase: XFLM_00335.
2) 3-Phosphonooxypyruvate <=> O-Phospho-L-serine. O-Phospho-L-serine + 2-Oxoglutarate <=> 3-Phosphonooxypyruvate + L-Glutamate (R04173, EC 2.6.1.52). Catalysed by phosphoserine aminotransferase: XFLM_00910.
3) O-Phospho-L-serine <=> L-Serine. Reaction R00582. No gene is listed for this step.

## C10-C20 isoprenoid biosynthesis, bacteria (module M00364, partly present)
1) Dimethylallyl diphosphate + Isopentenyl diphosphate <=> Geranyl diphosphate. Dimethylallyl diphosphate + Isopentenyl diphosphate <=> Diphosphate + Geranyl diphosphate (R01658, EC 2.5.1.1). Catalysed by farnesyl diphosphate synthase: XFLM_01760.
2) Geranyl diphosphate + Isopentenyl diphosphate <=> trans,trans-Farnesyl diphosphate. Geranyl diphosphate + Isopentenyl diphosphate <=> Diphosphate + trans,trans-Farnesyl diphosphate (R02003, EC 2.5.1.10). Catalysed by farnesyl diphosphate synthase: XFLM_01760.
3) trans,trans-Farnesyl diphosphate + Isopentenyl diphosphate <=> Geranylgeranyl diphosphate. Reaction R02061. No gene is listed for this step.

## Acylglycerol degradation (module M00098, partly present)
1) Triacylglycerol <=> 1,2-Diacyl-sn-glycerol. Triacylglycerol + H2O <=> 1,2-Diacyl-sn-glycerol + Fatty acid (R02250, EC 3.1.1.3). Catalysed by triacylglycerol lipase: XFLM_07745.
2) 1,2-Diacyl-sn-glycerol <=> 1-Acylglycerol. 1,2-Diacyl-sn-glycerol + H2O <=> 1-Acylglycerol + Fatty acid (R02687, EC 3.1.1.3). Catalysed by triacylglycerol lipase: XFLM_07745.
3) 1-Acylglycerol <=> Glycerol. Reaction R01351. No gene is listed for this step.

## Guanine ribonucleotide degradation, GMP => Urate (module M00959, partly present)
1) GMP <=> Guanosine. GMP + H2O <=> Guanosine + Orthophosphate (R01227, EC 3.1.3.5). Catalysed by 5'/3'-nucleotidase: surE.
2) Guanosine <=> Guanine. Guanosine + Orthophosphate <=> Guanine + alpha-D-Ribose 1-phosphate (R02147, EC 2.4.2.1). Catalysed by purine-nucleoside/S-methyl-5'-thioadenosine phosphorylase / adenosine deaminase: XFLM_03140.
3) Guanine <=> Xanthine. Reaction R01676. No gene is listed for this step.
4) Xanthine <=> Urate. Reaction R02103 or R02107. No gene is listed for this step.

## Further reactions
- Propenoyl-CoA <=> Propanoyl-CoA. Propanoyl-CoA + NADP+ <=> Propenoyl-CoA + NADPH + H+ (R00919, EC 1.3.1.-). Catalysed by acrylyl-CoA reductase (NADPH): XFLM_02425.
- Pyruvate <=> Phosphoenolpyruvate. ATP + Pyruvate + H2O <=> AMP + Phosphoenolpyruvate + Orthophosphate (R00199, EC 2.7.9.2). Catalysed by pyruvate, water dikinase: XFLM_08075.
- Acetoacetyl-CoA <=> (R)-3-Hydroxybutanoyl-CoA. (R)-3-Hydroxybutanoyl-CoA + NADP+ <=> Acetoacetyl-CoA + NADPH + H+ (R01977, EC 1.1.1.36). Catalysed by acetoacetyl-CoA reductase: fabG (XFLM_06665).
- 2-Oxoglutarate <=> L-Glutamate. L-Glutamate + NADP+ + H2O <=> 2-Oxoglutarate + Ammonia + NADPH + H+ (R00248, EC 1.4.1.13). Catalysed by glutamate synthase (NADPH) large chain: gltB (XFLM_04830); glutamate synthase (NADPH) small chain: gltD (XFLM_04825).
- D-Erythrose 4-phosphate + Glycerone phosphate <=> Sedoheptulose 1,7-bisphosphate. Sedoheptulose 1,7-bisphosphate <=> Glycerone phosphate + D-Erythrose 4-phosphate (R01829, EC 4.1.2.13). Catalysed by fructose-bisphosphate aldolase, class I: XFLM_03680.
- Glycine <=> Ammonia. Glycine + Tetrahydrofolate + NAD+ <=> 5,10-Methylenetetrahydrofolate + Ammonia + CO2 + NADH + H+ (R01221, EC 1.4.1.27). Catalysed by glycine cleavage system P protein (glycine dehydrogenase): XFLM_08645; glycine cleavage system H protein: XFLM_06025.
- Demethylmenaquinol <=> Menaquinol. Demethylmenaquinol + S-Adenosyl-L-methionine <=> Menaquinol + S-Adenosyl-L-homocysteine (R09736, EC 2.1.1.163). Catalysed by demethylmenaquinone methyltransferase / 2-methoxy-6-polyprenyl-1,4-benzoquinol methylase: ubiE.
- L-Homoserine <=> O-Succinyl-L-homoserine. Succinyl-CoA + L-Homoserine <=> CoA + O-Succinyl-L-homoserine (R01777, EC 2.3.1.46). Catalysed by homoserine O-acetyltransferase/O-succinyltransferase: metX (XFLM_01625), XFLM_03505.
- trans-Cinnamate <=> cis-3-(3-Carboxyethenyl)-3,5-cyclohexadiene-1,2-diol. trans-Cinnamate + Oxygen + NADH + H+ <=> cis-3-(3-Carboxyethenyl)-3,5-cyclohexadiene-1,2-diol + NAD+ (R06783, EC 1.14.12.19). Catalysed by 3-phenylpropionate/trans-cinnamate dioxygenase ferredoxin component: XFLM_09040.
- Coproporphyrin III <=> Fe-coproporphyrin III. Fe-coproporphyrin III + 2 H+ <=> Coproporphyrin III + Fe2+ (R11329, EC 4.99.1.9). Catalysed by protoporphyrin/coproporphyrin ferrochelatase: hemH.
- L-Leucine <=> 4-Methyl-2-oxopentanoate. L-Leucine + 2-Oxoglutarate <=> 4-Methyl-2-oxopentanoate + L-Glutamate (R01090, EC 2.6.1.42). Catalysed by branched-chain amino acid aminotransferase: XFLM_09695.
- Pyruvate <=> L-Alanine. L-Alanine + 2-Oxoglutarate <=> Pyruvate + L-Glutamate (R00258, EC 2.6.1.2). Catalysed by alanine-synthesizing transaminase: XFLM_01220.
- Anthraniloyl-CoA <=> 2-Methylquinolin-4-ol. Anthraniloyl-CoA + 2 Malonyl-CoA <=> 2-Methylquinolin-4-ol + 3 CO2 + 3 CoA (R12049, EC 2.3.1.-). Catalysed by acyl carrier protein: acpP (XFLM_01710), XFLM_03910.
- Indoleglycerol phosphate <=> Indole. Indoleglycerol phosphate <=> Indole + D-Glyceraldehyde 3-phosphate (R02340, EC 4.2.1.20). Catalysed by tryptophan synthase alpha chain: trpA; tryptophan synthase beta chain: XFLM_08605.
- Acetate <=> Acetyl-CoA. ATP + Acetate + CoA <=> AMP + Diphosphate + Acetyl-CoA (R00235, EC 6.2.1.1). Catalysed by acetyl-CoA synthetase: XFLM_00570.
- L-Gulonate <=> L-Gulono-1,4-lactone. L-Gulono-1,4-lactone + H2O <=> L-Gulonate (R02933, EC 3.1.1.17). Catalysed by gluconolactonase: XFLM_08220.
- Thiamin monophosphate <=> Thiamine. Thiamin monophosphate + H2O <=> Thiamine + Orthophosphate (R02135, EC 3.1.3.1, 3.1.3.100). Catalysed by alkaline phosphatase: XFLM_01780; ribosome biogenesis GTPase / thiamine phosphate phosphatase: XFLM_02160.
- L-Threonine <=> 2-Oxobutanoate. L-Threonine <=> 2-Oxobutanoate + Ammonia (R00996, EC 4.3.1.19). Catalysed by threonine dehydratase: XFLM_10980.
- (Gal)1 (GlcNAc)2 (S)1 <=> (Gal)1 (GlcNAc)1 (S)1. G13074 + H2O <=> G01391 + N-Acetyl-D-glucosamine (R07809, EC 3.2.1.52). Catalysed by hexosaminidase: XFLM_03575.
- (Gal)1 (GlcNAc)2 (S)2 <=> (Gal)1 (GlcNAc)1 (S)1. G13073 + H2O <=> G01391 + N-Acetyl-D-glucosamine 6-sulfate (R07810, EC 3.2.1.52). Catalysed by hexosaminidase: XFLM_03575.
- 7,8-Dihydroneopterin 3'-triphosphate <=> 6-Pyruvoyltetrahydropterin. 7,8-Dihydroneopterin 3'-triphosphate <=> 6-Pyruvoyltetrahydropterin + Triphosphate (R04286, EC 4.2.3.12). Catalysed by 6-pyruvoyltetrahydropterin/6-carboxytetrahydropterin synthase: XFLM_06080.
- Ammonia <=> L-Glutamine. ATP + L-Glutamate + Ammonia <=> ADP + Orthophosphate + L-Glutamine (R00253, EC 6.3.1.2). Catalysed by glutamine synthetase: XFLM_10855.
- (2R)-3-Sulfolactate <=> 3-Sulfopyruvate. (2R)-3-Sulfolactate + NAD+ <=> 3-Sulfopyruvate + NADH + H+ (R07136, EC 1.1.1.37). Catalysed by malate dehydrogenase: XFLM_07870.
- N-Acetylornithine <=> L-Ornithine. N-Acetylornithine + H2O <=> Acetate + L-Ornithine (R00669, EC 3.5.1.16). Catalysed by acetylornithine deacetylase: XFLM_06835.
- L-Arginine <=> L-Ornithine + Urea. L-Arginine + H2O <=> L-Ornithine + Urea (R00551, EC 3.5.3.1). Catalysed by arginase: XFLM_08030.
- 1-Dephospho-KDO2-lipid A <=> 1-PEtN-KDO2-lipid A. Phosphatidylethanolamine + 1-Dephospho-KDO2-lipid A <=> Diacylglycerol + 1-PEtN-KDO2-lipid A (R12202, EC 2.7.8.43). Catalysed by lipid A ethanolaminephosphotransferase: XFLM_02735.
- L-Serine <=> Pyruvate. L-Serine <=> Pyruvate + Ammonia (R00220, EC 4.3.1.19). Catalysed by threonine dehydratase: XFLM_10980.
- 8-Amino-7-(carboxyamino)nonanoate <=> Dethiobiotin. 8-Amino-7-(carboxyamino)nonanoate + ATP <=> Dethiobiotin + ADP + Orthophosphate (R12934, EC 6.3.3.3). Catalysed by dethiobiotin synthetase: bioD.
- 1D-myo-Inositol 3-phosphate <=> myo-Inositol. 1D-myo-Inositol 3-phosphate + H2O <=> myo-Inositol + Orthophosphate (R01187, EC 3.1.3.25). Catalysed by myo-inositol-1(or 4)-monophosphatase: XFLM_01670.
- L-Arginine <=> Agmatine. L-Arginine <=> Agmatine + CO2 (R00566, EC 4.1.1.19). Catalysed by arginine decarboxylase: XFLM_05840.
- (S)-Malate <=> Pyruvate + CO2. (S)-Malate + NADP+ <=> Pyruvate + CO2 + NADPH + H+ (R00216, EC 1.1.1.40). Catalysed by malate dehydrogenase (oxaloacetate-decarboxylating)(NADP+): XFLM_06725.
- Glycine + Lipoylprotein <=> [Protein]-S8-aminomethyldihydrolipoyllysine + CO2 (R03425, EC 1.4.4.2). Catalysed by glycine cleavage system P protein (glycine dehydrogenase): XFLM_08645.
- sn-Glycerol 3-phosphate <=> 1-Acyl-sn-glycerol 3-phosphate. sn-Glycerol 3-phosphate + Acyl-CoA <=> 1-Acyl-sn-glycerol 3-phosphate + CoA (R00851, EC 2.3.1.15). Catalysed by glycerol-3-phosphate O-acyltransferase: XFLM_06965.
- (S)-1-Pyrroline-5-carboxylate <=> L-Proline. L-Proline + NAD+ <=> (S)-1-Pyrroline-5-carboxylate + NADH + H+ (R01248, EC 1.5.1.2). Catalysed by pyrroline-5-carboxylate reductase: XFLM_04835.
- Prephenate <=> L-Arogenate. Oxaloacetate + L-Arogenate <=> L-Aspartate + Prephenate (R01731, EC 2.6.1.57). Catalysed by aromatic-amino-acid transaminase: XFLM_05365.
- Pectate <=> Digalacturonate. Pectate + H2O <=> Digalacturonate + Pectate (R02360, EC 3.2.1.15). Catalysed by polygalacturonase: XFLM_01630.
- L-Arogenate <=> L-Phenylalanine. L-Arogenate <=> L-Phenylalanine + H2O + CO2 (R00691, EC 4.2.1.51). Catalysed by chorismate mutase / prephenate dehydratase: XFLM_00905.
- UDP-glucuronate <=> UDP-D-xylose. UDP-glucuronate <=> UDP-D-xylose + CO2 (R01384, EC 4.1.1.35). Catalysed by UDP-glucuronate decarboxylase: XFLM_01930.
- O-Acetyl-L-serine + Hydrogen sulfide <=> L-Cysteine. O-Acetyl-L-serine + Hydrogen sulfide <=> L-Cysteine + Acetate (R00897, EC 2.5.1.47). Catalysed by cysteine synthase: XFLM_05760.
- D-Glucose 1-phosphate <=> D-Glucose 6-phosphate (R08639, EC 5.4.2.2). Catalysed by phosphomannomutase / phosphoglucomutase: XFLM_05885, XFLM_06365.
- Hexadecanoic acid <=> Palmitoyl-CoA. ATP + Hexadecanoic acid + CoA <=> AMP + Palmitoyl-CoA + Diphosphate (R01280, EC 6.2.1.3). Catalysed by long-chain-fatty-acid---CoA ligase: XFLM_06485.
- Ubiquinone + NADH + H+ => Ubiquinol + NAD+. Ubiquinone + NADH + H+ + 4 H+ <=> Ubiquinol + NAD+ + 4 H+ (R11945, EC 7.1.1.2). Catalysed by NADH-quinone oxidoreductase subunit C: XFLM_06600; NADH-quinone oxidoreductase subunit D: XFLM_06605; NADH-quinone oxidoreductase subunit E: XFLM_06610; NADH-quinone oxidoreductase subunit F: XFLM_06615; NADH-quinone oxidoreductase subunit G: XFLM_06620; NADH-quinone oxidoreductase subunit I: XFLM_06635; NADH-quinone oxidoreductase subunit J: XFLM_06640; NADH-quinone oxidoreductase subunit K: XFLM_06645; NADH-quinone oxidoreductase subunit L: XFLM_06650; NADH-quinone oxidoreductase subunit M: XFLM_06655; NADH-quinone oxidoreductase subunit N: XFLM_06660.
- D-Ribose 5-phosphate <=> 5-Phospho-alpha-D-ribose 1-diphosphate. ATP + D-Ribose 5-phosphate <=> AMP + 5-Phospho-alpha-D-ribose 1-diphosphate (R01049, EC 2.7.6.1). Catalysed by ribose-phosphate pyrophosphokinase: XFLM_04575.
- 2-Oxoadipate <=> Glutaryl-CoA. 2-Oxoadipate + CoA + NAD+ <=> Glutaryl-CoA + CO2 + NADH + H+ (R01933, EC 1.2.1.-). Catalysed by 2-oxoglutarate dehydrogenase E2 component (dihydrolipoamide succinyltransferase): XFLM_09415.
- Malonyl-[acyl-carrier protein] + Hexadecanoyl-[acp] <=> 3-Oxostearoyl-[acp]. Hexadecanoyl-[acp] + Malonyl-[acyl-carrier protein] <=> 3-Oxostearoyl-[acp] + Acyl-carrier protein + CO2 (R07762, EC 2.3.1.179, 2.3.1.41). Catalysed by 3-oxoacyl-[acyl-carrier-protein] synthase I: XFLM_11500; 3-oxoacyl-[acyl-carrier-protein] synthase II: XFLM_01705.
- 3-Oxostearoyl-[acp] <=> (3R)-3-Hydroxyoctadecanoyl-[acyl-carrier protein]. 3-Oxostearoyl-[acp] + NADPH + H+ <=> (3R)-3-Hydroxyoctadecanoyl-[acyl-carrier protein] + NADP+ (R07763, EC 1.1.1.100). Catalysed by 3-oxoacyl-[acyl-carrier protein] reductase: fabG.
- (3R)-3-Hydroxyoctadecanoyl-[acyl-carrier protein] <=> (2E)-Octadecenoyl-[acp]. (3R)-3-Hydroxyoctadecanoyl-[acyl-carrier protein] <=> (2E)-Octadecenoyl-[acp] + H2O (R07764, EC 2.3.1.-, 4.2.1.-). Catalysed by 3-hydroxyacyl-[acyl-carrier-protein] dehydratase: XFLM_03900, fabZ.
- CoA <=> Acyl-carrier protein. CoA + Apo-[acyl-carrier protein] <=> Adenosine 3',5'-bisphosphate + Acyl-carrier protein (R01625, EC 2.7.8.-). Catalysed by 4'-phosphopantetheinyl transferase: XFLM_10010.
- Pantetheine 4'-phosphate <=> Dephospho-CoA. Dephospho-CoA + H2O <=> Pantetheine 4'-phosphate + AMP (R03036, EC 3.6.1.9). Catalysed by nucleoside triphosphate diphosphatase: mazG (XFLM_06050).
- Crotonoyl-CoA <=> Butanoyl-CoA. Butanoyl-CoA + NAD+ <=> Crotonoyl-CoA + NADH + H+ (R01171, EC 1.3.1.44). Catalysed by enoyl-[acyl-carrier protein] reductase / trans-2-enoyl-CoA reductase (NAD+): XFLM_10900.
- L-Glutamate <=> L-Glutamine. L-Glutamine + H2O <=> L-Glutamate + Ammonia (R00256, EC 6.3.5.5). Catalysed by carbamoyl-phosphate synthase large subunit: carB; carbamoyl-phosphate synthase small subunit: XFLM_07385.
- 2-Oxoglutaramate <=> 2-Oxoglutarate. 2-Oxoglutaramate + H2O <=> 2-Oxoglutarate + Ammonia (R00269, EC 3.5.1.3). Catalysed by omega-amidase: XFLM_01565.
- 2-Oxoglutarate <=> L-Glutamate. 2 L-Glutamate + NADP+ <=> L-Glutamine + 2-Oxoglutarate + NADPH + H+ (R00114, EC 1.4.1.13). Catalysed by glutamate synthase (NADPH) large chain: gltB; glutamate synthase (NADPH) small chain: gltD.
- Acetate <=> Acetyl adenylate. ATP + Acetate <=> Diphosphate + Acetyl adenylate (R00316, EC 6.2.1.1). Catalysed by acetyl-CoA synthetase: XFLM_00570.
- Acetyl adenylate <=> Acetyl-CoA. Acetyl adenylate + CoA <=> AMP + Acetyl-CoA (R00236, EC 6.2.1.1). Catalysed by acetyl-CoA synthetase: XFLM_00570.
- Pyruvate <=> Acetyl-CoA. Pyruvate + CoA + NAD+ <=> Acetyl-CoA + CO2 + NADH + H+ (R00209, EC 1.2.1.104). Catalysed by pyruvate dehydrogenase E1 component: aceE (XFLM_01725); pyruvate dehydrogenase E2 component (dihydrolipoyllysine-residue acetyltransferase): XFLM_03465.
- D-Alanine <=> D-Alanyl-D-alanine. ATP + 2 D-Alanine <=> ADP + Orthophosphate + D-Alanyl-D-alanine (R01150, EC 6.3.2.4). Catalysed by D-alanine-D-alanine ligase: ddl (XFLM_03780).
- Phosphoenolpyruvate <=> Pyruvate. Nucleoside triphosphate + Pyruvate <=> NDP + Phosphoenolpyruvate (R02320, EC 2.7.1.40). Catalysed by pyruvate kinase: XFLM_03685.
- Oxaloacetate <=> L-Aspartate. L-Aspartate + H2O + Oxygen <=> Oxaloacetate + Ammonia + Hydrogen peroxide (R00357, EC 1.4.3.16). Catalysed by L-aspartate oxidase: XFLM_10060.
- 2-Oxoglutarate <=> Succinyl-CoA. 2-Oxoglutarate + CoA + NAD+ <=> Succinyl-CoA + CO2 + NADH + H+ (R08549, EC 1.2.1.105). Catalysed by 2-oxoglutarate dehydrogenase E1 component: sucA; 2-oxoglutarate dehydrogenase E2 component (dihydrolipoamide succinyltransferase): XFLM_09415.
- 5'-Methylthioadenosine <=> 5'-S-Methyl-5'-thioinosine. 5'-Methylthioadenosine + H2O <=> 5'-S-Methyl-5'-thioinosine + Ammonia (R09660, EC 3.5.4.31). Catalysed by 5-methylthioadenosine/S-adenosylhomocysteine deaminase: XFLM_01650.
- 5'-S-Methyl-5'-thioinosine <=> S-Methyl-5-thio-D-ribose 1-phosphate. 5'-S-Methyl-5'-thioinosine + Orthophosphate <=> Hypoxanthine + S-Methyl-5-thio-D-ribose 1-phosphate (R09668, EC 2.4.2.44). Catalysed by 5'-methylthioinosine phosphorylase: XFLM_01035.
- D-Phenylalanine <=> Phenylpyruvate. D-Phenylalanine + H2O + Quinone <=> Phenylpyruvate + Ammonia + Hydroquinone (R01374, EC 1.4.5.1). Catalysed by D-amino-acid dehydrogenase: XFLM_03560.
- Mandelonitrile <=> Prunasin. Prunasin + H2O <=> Mandelonitrile + D-Glucose (R02558, EC 3.2.1.21). Catalysed by beta-glucosidase: XFLM_02470.
- Prunasin <=> Amygdalin. Prunasin + D-Glucose <=> Amygdalin + H2O (R02985, EC 3.2.1.21). Catalysed by beta-glucosidase: XFLM_02470.
- Quercetin <=> Isoquercitrin. Isoquercitrin + H2O <=> Quercetin + beta-D-Glucose (R13065, EC 3.2.1.21). Catalysed by beta-glucosidase: XFLM_02470.
- Itaconate <=> Itaconyl-CoA. ATP + Itaconate + CoA <=> ADP + Orthophosphate + Itaconyl-CoA (R02404, EC 6.2.1.5). Catalysed by succinyl-CoA synthetase alpha subunit: XFLM_04140; succinyl-CoA synthetase beta subunit: sucC.
- D-Fructose 6-phosphate <=> D-Fructose 1,6-bisphosphate. Diphosphate + D-Fructose 6-phosphate <=> Orthophosphate + D-Fructose 1,6-bisphosphate (R00764, EC 2.7.1.90). Catalysed by ATP-dependent phosphofructokinase / diphosphate-dependent phosphofructokinase: XFLM_06420.
- GTP <=> GMP. GTP + H2O <=> GMP + Diphosphate (R00426, EC 3.6.1.9). Catalysed by nucleoside triphosphate diphosphatase: mazG.
- GTP <=> Guanosine 3'-diphosphate 5'-triphosphate. ATP + GTP <=> AMP + Guanosine 3'-diphosphate 5'-triphosphate (R00429, EC 2.7.6.5). Catalysed by GTP pyrophosphokinase: XFLM_08305; GTP diphosphokinase / guanosine-3',5'-bis(diphosphate) 3'-diphosphatase: XFLM_02820.
- Guanosine 3'-diphosphate 5'-triphosphate <=> Guanosine 3',5'-bis(diphosphate). Guanosine 3'-diphosphate 5'-triphosphate + H2O <=> Guanosine 3',5'-bis(diphosphate) + Orthophosphate (R03409, EC 3.6.1.11, 3.6.1.40). Catalysed by exopolyphosphatase / guanosine-5'-triphosphate,3'-diphosphate pyrophosphatase: XFLM_04330.
- Guanosine 3',5'-bis(diphosphate) <=> GDP. Guanosine 3',5'-bis(diphosphate) + H2O <=> GDP + Diphosphate (R00336, EC 3.1.7.2). Catalysed by GTP diphosphokinase / guanosine-3',5'-bis(diphosphate) 3'-diphosphatase: XFLM_02820.
- GDP <=> GTP. GTP + Pyruvate <=> GDP + Phosphoenolpyruvate (R00430, EC 2.7.1.40). Catalysed by pyruvate kinase: XFLM_03685.
- Guanine <=> GMP. GMP + Diphosphate <=> Guanine + 5-Phospho-alpha-D-ribose 1-diphosphate (R01229, EC 2.4.2.8). Catalysed by hypoxanthine phosphoribosyltransferase: XFLM_01040.
- Xanthine <=> Xanthosine 5'-phosphate. Xanthosine 5'-phosphate + Diphosphate <=> Xanthine + 5-Phospho-alpha-D-ribose 1-diphosphate (R02142, EC 2.4.2.8). Catalysed by hypoxanthine phosphoribosyltransferase: XFLM_01040.
- Xanthosine 5'-phosphate <=> Xanthosine. Xanthosine 5'-phosphate + H2O <=> Xanthosine + Orthophosphate (R02719, EC 3.1.3.5). Catalysed by 5'/3'-nucleotidase: surE.
- dGTP <=> dGMP. dGTP + H2O <=> dGMP + Diphosphate (R01855, EC 3.6.1.-). Catalysed by XTP/dITP diphosphohydrolase: XFLM_09210.
- Deoxyguanosine <=> dGMP. dGMP + H2O <=> Deoxyguanosine + Orthophosphate (R01968, EC 3.1.3.5). Catalysed by 5'/3'-nucleotidase: surE.
- Dihydrofolate <=> Folate. Dihydrofolate + NAD+ <=> Folate + NADH + H+ (R02235, EC 1.5.1.3). Catalysed by dihydrofolate reductase: XFLM_00935.
- Folate <=> Tetrahydrofolate. Tetrahydrofolate + 2 NAD+ <=> Folate + 2 NADH + 2 H+ (R00937, EC 1.5.1.3). Catalysed by dihydrofolate reductase: XFLM_00935.
- Tetrahydrofolate <=> 10-Formyltetrahydrofolate. 10-Formyltetrahydrofolate + H2O <=> Formate + Tetrahydrofolate (R00944, EC 3.5.1.10). Catalysed by formyltetrahydrofolate deformylase: purU (XFLM_10920).
- Folinic acid <=> 5,10-Methenyltetrahydrofolate. ATP + Folinic acid + H+ <=> ADP + Orthophosphate + 5,10-Methenyltetrahydrofolate (R02301, EC 6.3.3.2). Catalysed by 5-formyltetrahydrofolate cyclo-ligase: XFLM_09625.
- Tetrahydrofolate <=> 10-Formyltetrahydrofolate. L-Methionyl-tRNA + 10-Formyltetrahydrofolate <=> Tetrahydrofolate + N-Formylmethionyl-tRNA (R03940, EC 2.1.2.9). Catalysed by methionyl-tRNA formyltransferase: fmt (XFLM_03180).
- Tetrahydrofolate <=> 5,10-Methenyltetrahydrofolate. 5'-Phosphoribosylglycinamide + 5,10-Methenyltetrahydrofolate + H2O <=> 5'-Phosphoribosyl-N-formylglycinamide + Tetrahydrofolate (R04326, EC 2.1.2.2). Catalysed by phosphoribosylglycinamide formyltransferase 1: purN.
- Folate <=> Tetrahydrofolate. Tetrahydrofolate + 2 NADP+ <=> Folate + 2 NADPH + 2 H+ (R00940, EC 1.5.1.3). Catalysed by dihydrofolate reductase: XFLM_00935.
- Dihydrofolate <=> Folate. Dihydrofolate + NADP+ <=> Folate + NADPH + H+ (R02236, EC 1.5.1.3). Catalysed by dihydrofolate reductase: XFLM_00935.
- P1,P4-Bis(5'-adenosyl)tetraphosphate <=> ADP. P1,P4-Bis(5'-adenosyl)tetraphosphate + H2O <=> 2 ADP (R00125, EC 3.6.1.41). Catalysed by bis(5'-nucleosyl)-tetraphosphatase (symmetrical): apaH (XFLM_00070).
- AMP <=> Adenine. AMP + H2O <=> Adenine + D-Ribose 5-phosphate (R00182, EC 3.2.2.4). Catalysed by pyrimidine/purine-5'-nucleotide nucleosidase: XFLM_02345.
- Adenosine <=> Adenine. Adenosine + Orthophosphate <=> Adenine + alpha-D-Ribose 1-phosphate (R01561, EC 2.4.2.1). Catalysed by purine-nucleoside/S-methyl-5'-thioadenosine phosphorylase / adenosine deaminase: XFLM_03140.
- ATP <=> AMP. ATP + H2O <=> AMP + Diphosphate (R00087, EC 3.6.1.9). Catalysed by nucleoside triphosphate diphosphatase: mazG.
- dATP <=> dADP. dATP + Pyruvate <=> dADP + Phosphoenolpyruvate (R01138, EC 2.7.1.40). Catalysed by pyruvate kinase: XFLM_03685.
- dADP <=> dAMP. ATP + dAMP <=> ADP + dADP (R01547, EC 2.7.4.3). Catalysed by adenylate kinase: adk.
- dAMP <=> Deoxyadenosine. dAMP + H2O <=> Deoxyadenosine + Orthophosphate (R02088, EC 3.1.3.5). Catalysed by 5'/3'-nucleotidase: surE.
- L-Methionine <=> L-Methionine S-oxide. L-Methionine + Thioredoxin disulfide + H2O <=> L-Methionine S-oxide + Thioredoxin (R02025, EC 1.8.4.14). Catalysed by L-methionine (R)-S-oxide reductase: XFLM_07945.
- IMP <=> Hypoxanthine. IMP + Diphosphate <=> Hypoxanthine + 5-Phospho-alpha-D-ribose 1-diphosphate (R01132, EC 2.4.2.8). Catalysed by hypoxanthine phosphoribosyltransferase: XFLM_01040.
- Dimethylallyl diphosphate <=> tRNA containing 6-isopentenyladenosine. Dimethylallyl diphosphate + tRNA adenine <=> Diphosphate + tRNA containing 6-isopentenyladenosine (R01122, EC 2.5.1.75). Catalysed by tRNA dimethylallyltransferase: miaA (XFLM_05595).
- 3-Methyl-2-oxobutanoic acid <=> L-Valine. L-Valine + Pyruvate <=> 3-Methyl-2-oxobutanoic acid + L-Alanine (R01215, EC 2.6.1.66). Catalysed by alanine-synthesizing transaminase: XFLM_01220.
- D-Fructose <=> D-Fructose 6-phosphate. ATP + D-Fructose <=> ADP + D-Fructose 6-phosphate (R00760, EC 2.7.1.4). Catalysed by fructokinase: XFLM_11625.
- D-Fructose 1-phosphate <=> Glycerone phosphate. D-Fructose 1-phosphate <=> Glycerone phosphate + D-Glyceraldehyde (R02568, EC 4.1.2.13). Catalysed by fructose-bisphosphate aldolase, class I: XFLM_03680.
- D-Mannose <=> D-Mannose 6-phosphate. Protein N(pi)-phospho-L-histidine + D-Mannose <=> Protein histidine + D-Mannose 6-phosphate (R02630, EC 2.7.1.191). Catalysed by mannose PTS system EIIA component: XFLM_08725.
- beta-D-Glucose <=> beta-D-Glucose 6-phosphate. ATP + beta-D-Glucose <=> ADP + beta-D-Glucose 6-phosphate (R01600, EC 2.7.1.2). Catalysed by glucokinase: glk, XFLM_08985.
- CTP <=> CMP. CTP + H2O <=> CMP + Diphosphate (R00515, EC 3.6.1.9, 3.6.1.-). Catalysed by nucleoside triphosphate diphosphatase: mazG; nucleoside triphosphate pyrophosphatase: XFLM_07470.
- CMP <=> Cytosine. CMP + H2O <=> Cytosine + D-Ribose 5-phosphate (R00510, EC 3.2.2.10). Catalysed by pyrimidine/purine-5'-nucleotide nucleosidase: XFLM_02345.
- CMP <=> Cytidine. CMP + H2O <=> Cytidine + Orthophosphate (R00511, EC 3.1.3.5). Catalysed by 5'/3'-nucleotidase: surE.
- CDP <=> CMP. ATP + CMP <=> ADP + CDP (R00512, EC 2.7.4.25). Catalysed by CMP/dCMP kinase: cmk (XFLM_01475).
- dCTP <=> dUTP. dCTP + H2O <=> dUTP + Ammonia (R02325, EC 3.5.4.13). Catalysed by dCTP deaminase: dcd (XFLM_03945).
- dUDP <=> dUMP. ATP + dUMP <=> ADP + dUDP (R02098, EC 2.7.4.9). Catalysed by dTMP kinase: tmk.
- L-Serine <=> L-Cysteine. L-Serine + Hydrogen sulfide <=> L-Cysteine + H2O (R00891, EC 4.2.1.22). Catalysed by cystathionine beta-synthase: XFLM_01955.
- L-Serine <=> 5,10-Methylenetetrahydromethanopterin. L-Serine + 5,6,7,8-Tetrahydromethanopterin <=> 5,10-Methylenetetrahydromethanopterin + Glycine + H2O (R09099, EC 2.1.2.1). Catalysed by glycine hydroxymethyltransferase: glyA.
- N-Acetyl-D-glucosamine <=> N-Acetyl-alpha-D-glucosamine 1-phosphate. N-Acetyl-D-glucosamine + ATP <=> N-Acetyl-alpha-D-glucosamine 1-phosphate + ADP (R08968, EC 2.7.1.162, 2.7.1.-). Catalysed by N-acetylmuramate 1-kinase: XFLM_02015.
- Chitobiose <=> N-Acetyl-D-glucosamine. Chitobiose + H2O <=> 2 N-Acetyl-D-glucosamine (R00022, EC 3.2.1.52). Catalysed by hexosaminidase: XFLM_03575.
- Uroporphyrinogen I <=> Coproporphyrinogen I. Uroporphyrinogen I <=> Coproporphyrinogen I + 4 CO2 (R04972, EC 4.1.1.37). Catalysed by uroporphyrinogen decarboxylase: hemE.
- Heme <=> Heme O. Heme + H2O + trans,trans-Farnesyl diphosphate <=> Heme O + Diphosphate (R07411, EC 2.5.1.141). Catalysed by heme o synthase: XFLM_08515.
- Heme O <=> Heme A. Heme O + H2O + 2 Acceptor <=> Heme A + 2 Reduced acceptor (R07412, EC 1.17.99.9). Catalysed by heme a synthase: XFLM_08510.
- Hydroxyproline <=> L-1-Pyrroline-3-hydroxy-5-carboxylate. Hydroxyproline + NAD+ <=> L-1-Pyrroline-3-hydroxy-5-carboxylate + NADH + H+ (R03291, EC 1.5.1.2). Catalysed by pyrroline-5-carboxylate reductase: XFLM_04835.
